One subsystem of Geobacter sulfurreducens PCA (Dengtongchu/Genome-metabolic-model), a genome-scale metabolic model of Geobacter sulfurreducens PCA: 7 reactions and 6 genes.
The model file names no subsystems; reactions are grouped by the subsystem or pathway that their identifiers have in BiGG, VMH, KEGG or MetaCyc, so a group may be only a fragment of its pathway.

1. AAAN
   Acetaldehyde + Acetyl-CoA + H+ + Nicotinamide adenine dinucleotide - reduced ⇌ S-acetoin + Coenzyme A + Nicotinamide adenine dinucleotide  (cytosol)
   Genes: AAR36411_1

2. ARSR
   R Acetoin ⇌ S-acetoin  (cytosol)

3. Butanol synthase, EC 1.1.1.-
   Butanal + H+ + Nicotinamide adenine dinucleotide - reduced ⇌ 1-Butanol + Nicotinamide adenine dinucleotide  (cytosol)
   Genes: AAR33527_1

4. Butanol synthase (NADPH), EC 1.1.1.-, 1.1.1.1, 1.1.1.188, 1.1.1.2, 1.1.1.21
   Butanal + H+ + Nicotinamide adenine dinucleotide phosphate - reduced → 1-Butanol + Nicotinamide adenine dinucleotide phosphate  (cytosol)

5. GCCL
   Glutaconyl-CoA → CO2 + Crotonyl-CoA  (cytosol)

6. VACOAI_2
   4 H+ + Vinylacetyl-CoA ⇌ Crotonyl-CoA  (cytosol)

7. HCO3 equilibration reaction, EC 4.2.1.1
   CO2 + H2O ⇌ H+ + Bicarbonate  (cytosol)
   Genes: AAR33402_1 or AAR34139_2 or AAR34816_1 or AAR35683_1 (can also be spontaneous)

Genes: AAR36411_1, AAR33527_1, AAR33402_1, AAR34139_2, AAR34816_1, AAR35683_1

Subsystem: Butanoate metabolism